One subsystem of C_comes_ATCC27758 (cumbof/muODE), a genome-scale metabolic model of an organism or community that the file does not name: 5 reactions and 6 genes.

1. hydrogen-carbonate:L-glutamine amido-ligase (ADP-forming, carbamate-phosphorylating), EC 6.3.5.5
   H2O + 2 ATP + L-Glutamine + H2CO3 => 2 H+ + 2 ADP + Phosphate + L-Glutamate + Carbamoylphosphate  (cytosol)
   Genes: (NZ_DS499516_1_10 or NZ_DS499532_1_14) and NZ_DS499532_1_13

2. N2-succinyl-L-ornithine:2-oxoglutarate 5-aminotransferase, EC 2.6.1.81
   2-Oxoglutarate + N2-Succinyl-L-ornithine <=> L-Glutamate + N-Succinyl-L-glutamate 5-semialdehyde  (cytosol)
   Genes: NZ_DS499516_1_27

3. L-Citrulline:L-aspartate ligase (AMP-forming), EC 6.3.4.5
   ATP + L-Aspartate + Citrulline => 2 H+ + AMP + PPi + L-Argininosuccinate  (cytosol)
   Genes: NZ_DS499516_1_21

4. 2-(Nomega-L-arginino)succinate arginine-lyase (fumarate-forming), EC 4.3.2.1
   L-Argininosuccinate <=> Fumarate + L-Arginine  (cytosol)
   Genes: NZ_DS499516_1_22

5. rxn07456, EC 6.3.5.5
   2 ATP + NH3 + H2CO3 => 2 H+ + 2 ADP + Phosphate + Carbamoylphosphate  (cytosol)
   Genes: (NZ_DS499516_1_10 or NZ_DS499532_1_14) and NZ_DS499532_1_13

Subsystem: ARGSYN-SUCC-PWY